A KEGG organism pathway
Organism: Salmonella enterica subsp. enterica serovar Enteritidis P125109 (Prokaryotes > Bacteria > Enterobacteria > Salmonella)
The steps and any description are KEGG's general ones. This genome's genes are matched to them by orthology.

[Reaction sequence 1]
1. D-Glucose 1-phosphate => ADP-glucose. ATP + D-Glucose 1-phosphate <=> Diphosphate + ADP-glucose (R00948, EC 2.7.7.27). Catalysed by glucose-1-phosphate adenylyltransferase: glgC (SEN3360).
2. ADP-glucose => Amylose. ADP-glucose + Amylose <=> ADP + Amylose (R02421, EC 2.4.1.21). Catalysed by starch synthase: glgA (SEN3359).
3. Amylose <=> Starch (R02110, EC 2.4.1.18). Catalysed by 1,4-alpha-glucan branching enzyme: glgB (SEN3362).
4. Starch => Maltodextrin. Starch + n H2O <=> (n+1) Maltodextrin (R11261, EC 3.2.1.68). Catalysed by isoamylase: SEN1497.
5. Maltodextrin <=> 1-alpha-D-[(1->4)-alpha-D-Glucosyl](n-1)-alpha-D-glucopyranoside (R01824, EC 5.4.99.15). Catalysed by (1->4)-alpha-D-glucan 1-alpha-D-glucosylmutase: SEN1496.
6. 1-alpha-D-[(1->4)-alpha-D-Glucosyl](n-1)-alpha-D-glucopyranoside => alpha,alpha-Trehalose. 1-alpha-D-[(1->4)-alpha-D-Glucosyl](n-1)-alpha-D-glucopyranoside + H2O <=> alpha,alpha-Trehalose + Maltodextrin (R11256, EC 3.2.1.141). Catalysed by maltooligosyltrehalose trehalohydrolase: SEN1495.

[Reaction sequence 2]
1. Starch => D-Glucose 1-phosphate. Starch + Orthophosphate <=> Amylose + D-Glucose 1-phosphate (R02111, EC 2.4.1.1). Catalysed by glycogen phosphorylase: glgP (SEN3358), malP (SEN3340); 4-alpha-glucanotransferase: malQ (SEN3339); glycogen debranching enzyme: glgX (SEN3361).
2. D-Glucose 1-phosphate <=> D-Glucose 6-phosphate (R08639, EC 5.4.2.2). Catalysed by phosphoglucomutase: pgm (SEN0662).

[Further reactions]
- D-Glucose 1-phosphate => UDP-glucose. UTP + D-Glucose 1-phosphate <=> Diphosphate + UDP-glucose (R00289, EC 2.7.7.9). Catalysed by UTP--glucose-1-phosphate uridylyltransferase: galF (SEN2094), galU (SEN1284).
- D-Glucose 1-phosphate => CDP-glucose. CTP + D-Glucose 1-phosphate <=> Diphosphate + CDP-glucose (R00956, EC 2.7.7.33). Catalysed by glucose-1-phosphate cytidylyltransferase: rfbF (SEN2088).
- D-Glucose => D-Glucose 6-phosphate. ATP + D-Glucose <=> ADP + D-Glucose 6-phosphate (R00299, EC 2.7.1.2). Catalysed by glucokinase: glk (SEN2389).
- alpha,alpha-Trehalose => D-Glucose. alpha,alpha-Trehalose + H2O <=> 2 D-Glucose (R00010, EC 3.2.1.28). Catalysed by alpha,alpha-trehalase: treA (SEN1241), treF (SEN3426).
- D-Glucose 6-phosphate <=> D-Fructose 6-phosphate (R00771, EC 5.3.1.9). Catalysed by glucose-6-phosphate isomerase: pgi (SEN3987).
- UDP-glucose + D-Glucose 6-phosphate => alpha,alpha'-Trehalose 6-phosphate. UDP-glucose + alpha-D-Glucose 6-phosphate <=> UDP + alpha,alpha'-Trehalose 6-phosphate (R02737, EC 2.4.1.15). Catalysed by trehalose 6-phosphate synthase: otsA (SEN1076).
- alpha,alpha'-Trehalose 6-phosphate => D-Glucose + D-Glucose 6-phosphate. H2O + alpha,alpha'-Trehalose 6-phosphate <=> D-Glucose + D-Glucose 6-phosphate (R00837, EC 3.2.1.93). Catalysed by trehalose-6-phosphate hydrolase: treC (SEN4204).
- alpha,alpha'-Trehalose 6-phosphate => alpha,alpha-Trehalose. alpha,alpha'-Trehalose 6-phosphate + H2O <=> alpha,alpha-Trehalose + Orthophosphate (R02778, EC 3.1.3.12). Catalysed by trehalose 6-phosphate phosphatase: otsB (SEN1075).
- alpha,alpha-Trehalose => alpha,alpha'-Trehalose 6-phosphate. alpha,alpha-Trehalose + Protein N(pi)-phospho-L-histidine <=> alpha,alpha'-Trehalose 6-phosphate + Protein histidine (R02780, EC 2.7.1.201). Catalysed by sugar PTS system EIIA component: crr (SEN2414); trehalose PTS system EIIBC or EIIBCA component: treB (SEN4204A).
- Cellobiose => D-Glucose. Cellobiose + H2O <=> 2 D-Glucose (R00306, EC 3.2.1.21). Catalysed by beta-glucosidase: bglX (SEN2160).
- Cellobiose => 6-Phospho-beta-D-glucosyl-(1,4)-D-glucose. Protein N(pi)-phospho-L-histidine + Cellobiose <=> Protein histidine + 6-Phospho-beta-D-glucosyl-(1,4)-D-glucose (R11172, EC 2.7.1.205). Catalysed by cellobiose PTS system EIIA component: celC (SEN1729); cellobiose PTS system EIIB component: celA (SEN1731); cellobiose PTS system EIIC component: celB (SEN1730).
- 6-Phospho-beta-D-glucosyl-(1,4)-D-glucose => D-Glucose 6-phosphate + D-Glucose. 6-Phospho-beta-D-glucosyl-(1,4)-D-glucose + H2O <=> D-Glucose + D-Glucose 6-phosphate (R00839, EC 3.2.1.86). Catalysed by 6-phospho-beta-glucosidase: celF (SEN1727); 6-phospho-beta-glucosidase: bglA (SEN2894), SEN3597.
- Cellodextrin => Cellobiose + D-Glucose. Cellodextrin + (n-2) H2O <=> (n-2) D-Glucose + Cellobiose (R02887, EC 3.2.1.21). Catalysed by beta-glucosidase: bglX.
- Starch <=> Dextrin + Maltose (R02112, EC 3.2.1.1). Catalysed by alpha-amylase: amyA (SEN1045), malS (SEN3486).
- Maltose => D-Glucose. Maltose + H2O <=> 2 D-Glucose (R00028, EC 3.2.1.20). Catalysed by alpha-glucosidase: malZ (SEN0384).
- Maltose => Maltose 6'-phosphate. Protein N(pi)-phospho-L-histidine + Maltose <=> Protein histidine + Maltose 6'-phosphate (R04111, EC 2.7.1.208). Catalysed by sugar PTS system EIIA component: crr.
- Maltose => D-Glucose + Amylose. Amylose + n D-Glucose <=> n Maltose (R05196, EC 2.4.1.25). Catalysed by 4-alpha-glucanotransferase: malQ.
- Maltodextrin => Maltose. Maltodextrin + H2O <=> Maltose (R11262, EC 3.2.1.1). Catalysed by alpha-amylase: amyA, malS.
- Sucrose => D-Glucose + D-Fructose. Sucrose + H2O <=> D-Fructose + D-Glucose (R00801, EC 3.2.1.20). Catalysed by alpha-glucosidase: malZ.
- D-Fructose => D-Fructose 6-phosphate. ATP + D-Fructose <=> ADP + D-Fructose 6-phosphate (R00760, EC 2.7.1.4). Catalysed by fructokinase: yajF (SEN0376).
- Sucrose => Sucrose 6-phosphate. Sucrose + Protein N(pi)-phospho-L-histidine <=> Sucrose 6-phosphate + Protein histidine (R00811, EC 2.7.1.211). Catalysed by sucrose PTS system EIIBCA or EIIBC component: SEN2550.
- UDP-glucose => Cellulose. UDP-glucose + Cellulose <=> UDP + Cellulose (R02889, EC 2.4.1.12). Catalysed by cellulose synthase (UDP-forming): bcsA (SEN3442).
- beta-D-Glucoside => D-Glucose. beta-D-Glucoside + H2O <=> D-Glucose + ROH (R03527, EC 3.2.1.21). Catalysed by beta-glucosidase: bglX.

The pathway described above: Starch and sucrose metabolism - Salmonella enterica subsp. enterica serovar Enteritidis P125109
KEGG pathway set00500
Class: Metabolism > Carbohydrate metabolism

[Modules complete in this genome]
- Trehalose biosynthesis, D-glucose-1P => trehalose (M00565)
- Glycogen degradation, glycogen => glucose-6P (M00855)
- Glycogen biosynthesis, glucose-1P => glycogen/starch (M00854)
